AGORA 1.03 Bifidobacterium longum infantis 157F-NC: Reactions with no subsystem
Organism: Bifidobacterium longum infantis 157F-NC
4 reactions and 9 genes.

1. ATP synthase (four protons for one ATP)
   ADP [cytosol] + 4 H+ [extracellular space] + phosphate [cytosol] => ATP [cytosol] + H2O [cytosol] + 3 H+ [cytosol]
   Genes: 565040.3.peg.242 and 565040.3.peg.243 and 565040.3.peg.244 and 565040.3.peg.245 and 565040.3.peg.246 and 565040.3.peg.247 and 565040.3.peg.248 and 565040.3.peg.249

2. Ferricytochrome-c:Fe2+ oxidoreductase
   Fe2+ + Ferricytochrome c => Fe3+ + Ferrocytochrome C  (cytosol)

3. biomass535
   0.0078094 acyl carrier protein + 0.092476 Peptidoglycan polymer (n subunits) + 0.50006 L-alanine + 0.0078094 S-Adenosyl-L-methionine + 0.28827 L-argininium(1+) + 0.23468 L-asparagine + 0.23468 L-aspartate(1-) + 40.1701 ATP + 0.0078094 calcium(2+) + 0.0078094 Chloride + 0.0078094 CoA + 0.0078094 Co2+ + 0.12988 CTP + 0.0078094 Cu2+ + 0.08898 L-cysteine + 1.3504 dCTP + 1.3504 dGTP + DNA replication + 0.0078094 FAD + 0.0078094 Fe2+ + 0.0078094 Fe3+ + 0.25601 L-glutamine + 0.25601 L-glutamate(1-) + 0.5958 Glycine + 0.2091 GTP + 34.7965 H2O + 0.092623 L-histidine + 0.28255 L-isoleucine + 0.0078094 potassium + 0.43866 L-leucine + 0.33355 L-lysinium(1+) + 0.14934 L-methionine + 0.0078094 magnesium + 0.0078094 Mn2+ + 0.0078094 NAD+ + 0.0078094 NADP+ + 0.18056 L-phenylalanine + 0.21543 L-proline + Protein biosynthesis + 0.0078094 Pyridoxal 5-phosphate + 0.0078094 Riboflavin + RNA transcription + 0.2097 L-serine + 0.0078094 sulfate + 0.24665 L-threonine + 0.055157 L-tryptophan + 0.13425 L-tyrosine + 0.092476 Undecaprenyl diphosphate + 0.14027 UTP + 0.4116 L-valine + 0.0078094 Zinc => 0.092476 Peptidoglycan polymer (n-1 subunits) + 40 ADP + 0.0078094 apoprotein + Produced biomass + 1.3279 dATP + 1.3279 dTTP + 40 H+ + 39.9922 phosphate + 0.60443 Diphosphate  (cytosol)

4. ferredoxin oxidoreductase
   Reduced ferredoxin + NADP+ <=> Oxidized ferredoxin + H+ + NADPH  (cytosol)
   Genes: 565040.3.peg.81

Genes: 565040.3.peg.242, 565040.3.peg.243, 565040.3.peg.244, 565040.3.peg.245, 565040.3.peg.246, 565040.3.peg.247, 565040.3.peg.248, 565040.3.peg.249, 565040.3.peg.81